Metabolic pathways - Staphylococcus haemolyticus JCSC1435 (part 2 of 6)
KEGG pathway sha01100
Organism: Staphylococcus haemolyticus JCSC1435 (Prokaryotes > Bacteria > Bacilli > Staphylococcus)
Derived from the reference map by orthology, which does not show that the pathway is active here.

## Riboflavin biosynthesis, plants and bacteria, GTP => riboflavin/FMN/FAD (module M00125, complete in this genome)
7) 6,7-Dimethyl-8-(D-ribityl)lumazine <=> Riboflavin. 2 6,7-Dimethyl-8-(D-ribityl)lumazine <=> Riboflavin + 5-Amino-6-(1-D-ribitylamino)uracil (R00066, EC 2.5.1.9). Catalysed by riboflavin synthase: ribB (SH1154).
8) Riboflavin <=> FMN. ATP + Riboflavin <=> ADP + FMN (R00549, EC 2.7.1.26). Catalysed by riboflavin kinase / FMN adenylyltransferase: ribC (SH1641).
9) FMN <=> FAD. ATP + FMN <=> Diphosphate + FAD (R00161, EC 2.7.7.2). Catalysed by riboflavin kinase / FMN adenylyltransferase: ribC.

## Gluconeogenesis, oxaloacetate => fructose-6P (module M00003, complete in this genome)
1) Oxaloacetate <=> Phosphoenolpyruvate. ATP + Oxaloacetate <=> ADP + Phosphoenolpyruvate + CO2 (R00341, EC 4.1.1.49). Catalysed by phosphoenolpyruvate carboxykinase (ATP): pckA (SH1137).
2) Phosphoenolpyruvate <=> 2-Phospho-D-glycerate. Reaction R00658 (eno), as in step 9 of module M00001.
3) 2-Phospho-D-glycerate <=> 3-Phospho-D-glycerate. Reaction R01518 (gpmA, unnamed protein product, gpmI), as in step 8 of module M00001.
4) 3-Phospho-D-glycerate <=> 3-Phospho-D-glyceroyl phosphate. Reaction R01512 (pgk), as in step 7 of module M00001.
5) 3-Phospho-D-glyceroyl phosphate <=> D-Glyceraldehyde 3-phosphate. Reaction R01061 (gap, gapB), as in step 6 of module M00001. Alternatively: Reaction R01063 (gapB), as in step 6 of module M00001.
6) D-Glyceraldehyde 3-phosphate <=> Glycerone phosphate. Reaction R01015 (tpiA), as in step 5 of module M00001.
7) Glycerone phosphate + D-Glyceraldehyde 3-phosphate <=> D-Fructose 1,6-bisphosphate. Reaction R01068 (unnamed protein product, fbaA), as in step 4 of module M00001.
8) D-Fructose 1,6-bisphosphate <=> D-Fructose 6-phosphate. D-Fructose 1,6-bisphosphate + H2O <=> D-Fructose 6-phosphate + Orthophosphate (R00762, EC 3.1.3.11). Catalysed by fructose-1,6-bisphosphatase III: fbp (SH0559).

## Menaquinone biosynthesis, chorismate (+ polyprenyl-PP) => menaquinol (module M00116, complete in this genome)
1) Chorismate <=> Isochorismate (R01717, EC 5.4.4.2). Catalysed by menaquinone-specific isochorismate synthase: unnamed protein product (SH1920).
2) Isochorismate <=> 2-Succinyl-5-enolpyruvyl-6-hydroxy-3-cyclohexene-1-carboxylate. Isochorismate + 2-Oxoglutarate <=> 2-Succinyl-5-enolpyruvyl-6-hydroxy-3-cyclohexene-1-carboxylate + CO2 (R08165, EC 2.2.1.9). Catalysed by 2-succinyl-5-enolpyruvyl-6-hydroxy-3-cyclohexene-1-carboxylate synthase: menD (SH1919).
3) 2-Succinyl-5-enolpyruvyl-6-hydroxy-3-cyclohexene-1-carboxylate <=> (1R,6R)-6-Hydroxy-2-succinylcyclohexa-2,4-diene-1-carboxylate. 2-Succinyl-5-enolpyruvyl-6-hydroxy-3-cyclohexene-1-carboxylate <=> (1R,6R)-6-Hydroxy-2-succinylcyclohexa-2,4-diene-1-carboxylate + Pyruvate (R08166, EC 4.2.99.20). Catalysed by 2-succinyl-6-hydroxy-2,4-cyclohexadiene-1-carboxylate synthase: unnamed protein product (SH1918).
4) (1R,6R)-6-Hydroxy-2-succinylcyclohexa-2,4-diene-1-carboxylate <=> 2-Succinylbenzoate. 2-Succinylbenzoate + H2O <=> (1R,6R)-6-Hydroxy-2-succinylcyclohexa-2,4-diene-1-carboxylate (R04031, EC 4.2.1.113). Catalysed by o-succinylbenzoate synthase: menC (SH1133).
5) 2-Succinylbenzoate <=> 2-Succinylbenzoyl-CoA. ATP + 2-Succinylbenzoate + CoA <=> AMP + Diphosphate + 2-Succinylbenzoyl-CoA (R04030, EC 6.2.1.26). Catalysed by o-succinylbenzoate---CoA ligase: menE (SH1132).
6) 2-Succinylbenzoyl-CoA <=> 1,4-Dihydroxy-2-naphthoyl-CoA. 2-Succinylbenzoyl-CoA <=> 1,4-Dihydroxy-2-naphthoyl-CoA + H2O (R07263, EC 4.1.3.36). Catalysed by naphthoate synthase: menB (SH1917).
7) 1,4-Dihydroxy-2-naphthoyl-CoA <=> 1,4-Dihydroxy-2-naphthoate. 1,4-Dihydroxy-2-naphthoyl-CoA + H2O <=> 1,4-Dihydroxy-2-naphthoate + CoA (R07262, EC 3.1.2.28). Catalysed by 1,4-dihydroxy-2-naphthoyl-CoA hydrolase: unnamed protein product (SH2007).
8) 1,4-Dihydroxy-2-naphthoate + all-trans-Polyprenyl diphosphate <=> Demethylmenaquinol. all-trans-Polyprenyl diphosphate + 1,4-Dihydroxy-2-naphthoate <=> Demethylmenaquinol + Diphosphate + CO2 (R10757, EC 2.5.1.74). Catalysed by 1,4-dihydroxy-2-naphthoate polyprenyltransferase: unnamed protein product (SH1921).
9) Demethylmenaquinol <=> Menaquinol. Demethylmenaquinol + S-Adenosyl-L-methionine <=> Menaquinol + S-Adenosyl-L-homocysteine (R09736, EC 2.1.1.163). Catalysed by demethylmenaquinone methyltransferase / 2-methoxy-6-polyprenyl-1,4-benzoquinol methylase: gerCB (SH1443).

## Heme biosynthesis, bacteria, glutamyl-tRNA => coproporphyrin III => heme (module M00926, complete in this genome)
1) L-Glutamyl-tRNA(Glu) <=> (S)-4-Amino-5-oxopentanoate. L-Glutamyl-tRNA(Glu) + NADPH + H+ <=> (S)-4-Amino-5-oxopentanoate + tRNA(Glu) + NADP+ (R04109, EC 1.2.1.70). Catalysed by glutamyl-tRNA reductase: hemA (SH1255).
2) (S)-4-Amino-5-oxopentanoate <=> 5-Aminolevulinate. 5-Aminolevulinate <=> (S)-4-Amino-5-oxopentanoate (R02272, EC 5.4.3.8). Catalysed by glutamate-1-semialdehyde 2,1-aminomutase: gsaB (SH1097), hemL (SH1260).
3) 5-Aminolevulinate <=> Porphobilinogen. 2 5-Aminolevulinate <=> Porphobilinogen + 2 H2O (R00036, EC 4.2.1.24). Catalysed by porphobilinogen synthase: hemB (SH1259).
4) Porphobilinogen <=> Hydroxymethylbilane. 4 Porphobilinogen + H2O <=> Hydroxymethylbilane + 4 Ammonia (R00084, EC 2.5.1.61). Catalysed by hydroxymethylbilane synthase: hemC (SH1257).
5) Hydroxymethylbilane <=> Uroporphyrinogen III. Hydroxymethylbilane <=> Uroporphyrinogen III + H2O (R03165, EC 4.2.1.75). Catalysed by uroporphyrinogen-III synthase: hemD (SH1258).
6) Uroporphyrinogen III <=> Coproporphyrinogen III. Uroporphyrinogen III <=> Coproporphyrinogen III + 4 CO2 (R03197, EC 4.1.1.37). Catalysed by uroporphyrinogen decarboxylase: hemE (SH1128).
7) Coproporphyrinogen III <=> Coproporphyrin III. Coproporphyrinogen III + 3 Oxygen <=> Coproporphyrin III + 3 Hydrogen peroxide (R04178, EC 1.3.3.15). Catalysed by protoporphyrinogen/coproporphyrinogen III oxidase: hemY (SH1130).
8) Coproporphyrin III <=> Fe-coproporphyrin III. Fe-coproporphyrin III + 2 H+ <=> Coproporphyrin III + Fe2+ (R11329, EC 4.99.1.9). Catalysed by protoporphyrin/coproporphyrin ferrochelatase: hemH (SH1129).
9) Fe-coproporphyrin III <=> Heme. Fe-coproporphyrin III + 2 Hydrogen peroxide <=> Heme + 2 CO2 + 4 H2O (R11522, EC 1.3.98.5). Catalysed by hydrogen peroxide-dependent heme synthase: unnamed protein product (SH2405).

## Deoxyribonucleotide biosynthesis, ADP/GDP/CDP/UDP => dATP/dGTP/dCTP/dUTP (module M00053, complete in this genome)
1) ADP <=> dADP. dADP + Thioredoxin disulfide + H2O <=> Thioredoxin + ADP (R02017, EC 1.17.4.1). Catalysed by ribonucleoside-diphosphate reductase alpha chain: nrdE (SH2162); ribonucleoside-diphosphate reductase beta chain: nrdF (SH2161).
2) dADP <=> dATP. ATP + dADP <=> ADP + dATP (R01137, EC 2.7.4.6). Catalysed by nucleoside-diphosphate kinase: ndk (SH1445).
3) New starting compound: GDP <=> dGDP. dGDP + Thioredoxin disulfide + H2O <=> GDP + Thioredoxin (R02019, EC 1.17.4.1). Catalysed by ribonucleoside-diphosphate reductase alpha chain: nrdE; ribonucleoside-diphosphate reductase beta chain: nrdF.
4) dGDP <=> dGTP. ATP + dGDP <=> ADP + dGTP (R01857, EC 2.7.4.6). Catalysed by nucleoside-diphosphate kinase: ndk.
5) New starting compound: CDP <=> dCDP. dCDP + Thioredoxin disulfide + H2O <=> Thioredoxin + CDP (R02024, EC 1.17.4.1). Catalysed by ribonucleoside-diphosphate reductase alpha chain: nrdE; ribonucleoside-diphosphate reductase beta chain: nrdF.
6) dCDP <=> dCTP. ATP + dCDP <=> ADP + dCTP (R02326, EC 2.7.4.6). Catalysed by nucleoside-diphosphate kinase: ndk.
7) New starting compound: UDP <=> dUDP. dUDP + Thioredoxin disulfide + H2O <=> Thioredoxin + UDP (R02018, EC 1.17.4.1). Catalysed by ribonucleoside-diphosphate reductase alpha chain: nrdE; ribonucleoside-diphosphate reductase beta chain: nrdF.
8) dUDP <=> dUTP. ATP + dUDP <=> ADP + dUTP (R02331, EC 2.7.4.6). Catalysed by nucleoside-diphosphate kinase: ndk.

## Siroheme biosynthesis, glutamyl-tRNA => siroheme (module M00846, complete in this genome)
1) L-Glutamyl-tRNA(Glu) <=> (S)-4-Amino-5-oxopentanoate. Reaction R04109 (hemA), as in step 1 of module M00926.
2) (S)-4-Amino-5-oxopentanoate <=> 5-Aminolevulinate. Reaction R02272 (gsaB, hemL), as in step 2 of module M00926.
3) 5-Aminolevulinate <=> Porphobilinogen. Reaction R00036 (hemB), as in step 3 of module M00926.
4) Porphobilinogen <=> Hydroxymethylbilane. Reaction R00084 (hemC), as in step 4 of module M00926.
5) Hydroxymethylbilane <=> Uroporphyrinogen III. Reaction R03165 (hemD), as in step 5 of module M00926.
6) Uroporphyrinogen III <=> Precorrin 2. 2 S-Adenosyl-L-methionine + Uroporphyrinogen III <=> 2 S-Adenosyl-L-homocysteine + Precorrin 2 (R03194, EC 2.1.1.107). Catalysed by uroporphyrin-III C-methyltransferase: unnamed protein product (SH0416), nasF (SH0653).
7) Precorrin 2 <=> Sirohydrochlorin. Precorrin 2 + NAD+ <=> Sirohydrochlorin + NADH + H+ (R03947, EC 1.3.1.76). Catalysed by precorrin-2 dehydrogenase: unnamed protein product (SH0417).
8) Sirohydrochlorin <=> Siroheme. Siroheme + 2 H+ <=> Fe2+ + Sirohydrochlorin (R02864, EC 4.99.1.4). Catalysed by sirohydrochlorin ferrochelatase: unnamed protein product (SH0650).

## PreQ1 biosynthesis, GTP => 7-Aminomethyl-7-deazaguanine (module M00988, complete in this genome)
1) GTP <=> Formamidopyrimidine nucleoside triphosphate. Reaction R00428 (unnamed protein product), as in step 1 of module M00126.
2) Formamidopyrimidine nucleoside triphosphate <=> 2,5-Diaminopyrimidine nucleoside triphosphate. Reaction R05046 (unnamed protein product), as in step 2 of module M00126.
3) 2,5-Diaminopyrimidine nucleoside triphosphate <=> 2,5-Diamino-6-(5'-triphosphoryl-3',4'-trihydroxy-2'-oxopentyl)-amino-4-oxopyrimidine. Reaction R05048 (unnamed protein product), as in step 3 of module M00126.
4) 2,5-Diamino-6-(5'-triphosphoryl-3',4'-trihydroxy-2'-oxopentyl)-amino-4-oxopyrimidine <=> 7,8-Dihydroneopterin 3'-triphosphate. Reaction R04639 (unnamed protein product), as in step 4 of module M00126.
5) 7,8-Dihydroneopterin 3'-triphosphate <=> 6-Carboxy-5,6,7,8-tetrahydropterin. 7,8-Dihydroneopterin 3'-triphosphate + H2O <=> 6-Carboxy-5,6,7,8-tetrahydropterin + Acetaldehyde + Triphosphate (R09959, EC 4.1.2.50). Catalysed by 6-pyruvoyltetrahydropterin/6-carboxytetrahydropterin synthase: unnamed protein product (SH0157), SH2187.
6) 6-Carboxy-5,6,7,8-tetrahydropterin <=> 7-Carboxy-7-carbaguanine. 6-Carboxy-5,6,7,8-tetrahydropterin <=> 7-Carboxy-7-carbaguanine + Ammonia (R10002, EC 4.3.99.3). Catalysed by 7-carboxy-7-deazaguanine synthase: unnamed protein product (SH2188).
7) 7-Carboxy-7-carbaguanine <=> 7-Cyano-7-carbaguanine. 2 ATP + Ammonia + 7-Carboxy-7-carbaguanine <=> 2 AMP + 2 Diphosphate + 7-Cyano-7-carbaguanine (R09978, EC 6.3.4.20). Catalysed by 7-cyano-7-deazaguanine synthase: unnamed protein product (SH2186).
8) 7-Cyano-7-carbaguanine <=> 7-Aminomethyl-7-carbaguanine. 7-Aminomethyl-7-carbaguanine + 2 NADP+ <=> 7-Cyano-7-carbaguanine + 2 NADPH + 2 H+ (R07605, EC 1.7.1.13). Catalysed by 7-cyano-7-deazaguanine reductase: unnamed protein product (SH2165).

## Shikimate pathway, phosphoenolpyruvate + erythrose-4P => chorismate (module M00022, complete in this genome)
1) Phosphoenolpyruvate + D-Erythrose 4-phosphate <=> 2-Dehydro-3-deoxy-D-arabino-heptonate 7-phosphate. Phosphoenolpyruvate + D-Erythrose 4-phosphate + H2O <=> 2-Dehydro-3-deoxy-D-arabino-heptonate 7-phosphate + Orthophosphate (R01826, EC 2.5.1.54). Catalysed by 3-deoxy-7-phosphoheptulonate synthase / chorismate mutase: aroA (SH1185).
2) 2-Dehydro-3-deoxy-D-arabino-heptonate 7-phosphate <=> 3-Dehydroquinate. 2-Dehydro-3-deoxy-D-arabino-heptonate 7-phosphate <=> 3-Dehydroquinate + Orthophosphate (R03083, EC 4.2.3.4). Catalysed by 3-dehydroquinate synthase: aroB (SH1447).
3) 3-Dehydroquinate <=> 3-Dehydroshikimate. 3-Dehydroquinate <=> 3-Dehydroshikimate + H2O (R03084, EC 4.2.1.10). Catalysed by 3-dehydroquinate dehydratase I: unnamed protein product (SH2055).
4) 3-Dehydroshikimate <=> Shikimate. Shikimate + NADP+ <=> 3-Dehydroshikimate + NADPH + H+ (R02413, EC 1.1.1.25). Catalysed by shikimate dehydrogenase: aroE (SH1319).
5) Shikimate <=> Shikimate 3-phosphate. ATP + Shikimate <=> ADP + Shikimate 3-phosphate (R02412, EC 2.7.1.71). Catalysed by shikimate kinase: unnamed protein product (SH1378).
6) Shikimate 3-phosphate <=> 5-O-(1-Carboxyvinyl)-3-phosphoshikimate. Phosphoenolpyruvate + Shikimate 3-phosphate <=> Orthophosphate + 5-O-(1-Carboxyvinyl)-3-phosphoshikimate (R03460, EC 2.5.1.19). Catalysed by 3-phosphoshikimate 1-carboxyvinyltransferase: aroA (SH1448).
7) 5-O-(1-Carboxyvinyl)-3-phosphoshikimate <=> Chorismate. 5-O-(1-Carboxyvinyl)-3-phosphoshikimate <=> Chorismate + Orthophosphate (R01714, EC 4.2.3.5). Catalysed by chorismate synthase: aroC (SH1446).

## UDP-MurNAc biosynthesis, Fru-6P => UDP-MurNAc (module M00995, complete in this genome)
1) D-Fructose 6-phosphate <=> D-Glucosamine 6-phosphate. L-Glutamine + D-Fructose 6-phosphate <=> L-Glutamate + D-Glucosamine 6-phosphate (R00768, EC 2.6.1.16). Catalysed by glutamine---fructose-6-phosphate transaminase (isomerizing): glmS (SH0880).
2) D-Glucosamine 6-phosphate <=> alpha-D-Glucosamine 1-phosphate. alpha-D-Glucosamine 1-phosphate <=> D-Glucosamine 6-phosphate (R02060, EC 5.4.2.10). Catalysed by phosphoglucosamine mutase: femD (SH0879).
3) alpha-D-Glucosamine 1-phosphate <=> N-Acetyl-alpha-D-glucosamine 1-phosphate. Acetyl-CoA + alpha-D-Glucosamine 1-phosphate <=> CoA + N-Acetyl-alpha-D-glucosamine 1-phosphate (R05332, EC 2.3.1.157). Catalysed by bifunctional UDP-N-acetylglucosamine pyrophosphorylase / glucosamine-1-phosphate N-acetyltransferase: gcaD (SH2512).
4) N-Acetyl-alpha-D-glucosamine 1-phosphate <=> UDP-N-acetyl-alpha-D-glucosamine. UTP + N-Acetyl-alpha-D-glucosamine 1-phosphate <=> Diphosphate + UDP-N-acetyl-alpha-D-glucosamine (R00416, EC 2.7.7.23). Catalysed by bifunctional UDP-N-acetylglucosamine pyrophosphorylase / glucosamine-1-phosphate N-acetyltransferase: gcaD.
5) UDP-N-acetyl-alpha-D-glucosamine <=> UDP-N-acetyl-3-(1-carboxyvinyl)-D-glucosamine. Phosphoenolpyruvate + UDP-N-acetyl-alpha-D-glucosamine <=> UDP-N-acetyl-3-(1-carboxyvinyl)-D-glucosamine + Orthophosphate (R00660, EC 2.5.1.7). Catalysed by UDP-N-acetylglucosamine 1-carboxyvinyltransferase: murZ (SH0911), murA (SH0935).
6) UDP-N-acetyl-3-(1-carboxyvinyl)-D-glucosamine <=> UDP-N-acetylmuramate. UDP-N-acetylmuramate + NAD+ <=> UDP-N-acetyl-3-(1-carboxyvinyl)-D-glucosamine + NADH + H+ (R03191, EC 1.3.1.98). Catalysed by UDP-N-acetylmuramate dehydrogenase: murB (SH2153). Alternatively: UDP-N-acetylmuramate + NADP+ <=> UDP-N-acetyl-3-(1-carboxyvinyl)-D-glucosamine + NADPH + H+ (R03192, EC 1.3.1.98). Catalysed by UDP-N-acetylmuramate dehydrogenase: murB.

## Tryptophan biosynthesis, chorismate => tryptophan (module M00023, complete in this genome)
1) Chorismate <=> Anthranilate. Chorismate + Ammonia <=> Anthranilate + Pyruvate + H2O (R00985, EC 4.1.3.27). Catalysed by anthranilate synthase component I: unnamed protein product (SH1542); anthranilate synthase component II: trpG (SH1541). Alternatively: Chorismate + L-Glutamine <=> Anthranilate + Pyruvate + L-Glutamate (R00986, EC 4.1.3.27). Catalysed by anthranilate synthase component I: unnamed protein product; anthranilate synthase component II: trpG.
2) Anthranilate <=> N-(5-Phospho-D-ribosyl)anthranilate. N-(5-Phospho-D-ribosyl)anthranilate + Diphosphate <=> Anthranilate + 5-Phospho-alpha-D-ribose 1-diphosphate (R01073, EC 2.4.2.18). Catalysed by anthranilate phosphoribosyltransferase: trpD (SH1540).
3) N-(5-Phospho-D-ribosyl)anthranilate <=> 1-(2-Carboxyphenylamino)-1-deoxy-D-ribulose 5-phosphate (R03509, EC 5.3.1.24). Catalysed by phosphoribosylanthranilate isomerase: trpF (SH1538).
4) 1-(2-Carboxyphenylamino)-1-deoxy-D-ribulose 5-phosphate <=> Indoleglycerol phosphate. 1-(2-Carboxyphenylamino)-1-deoxy-D-ribulose 5-phosphate <=> Indoleglycerol phosphate + CO2 + H2O (R03508, EC 4.1.1.48). Catalysed by indole-3-glycerol phosphate synthase: trpC (SH1539).
5) Indoleglycerol phosphate <=> L-Tryptophan. L-Serine + Indoleglycerol phosphate <=> L-Tryptophan + D-Glyceraldehyde 3-phosphate + H2O (R02722, EC 4.2.1.20). Catalysed by tryptophan synthase alpha chain: trpA (SH1536); tryptophan synthase beta chain: trpB (SH1537).

## Pyrimidine deoxyribonucleotide biosynthesis, UDP => dTTP (module M00938, complete in this genome)
1) UDP <=> dUDP. Reaction R02018 (nrdE, nrdF), as in step 7 of module M00053.
2) dUDP <=> dUTP. Reaction R02331 (ndk), as in step 8 of module M00053.
3) dUTP <=> dUMP. dUTP + H2O <=> dUMP + Diphosphate (R02100, EC 3.6.1.23). Catalysed by dUTP diphosphatase: SH2368.
4) dUMP <=> dTMP. dUMP + 5,10-Methylenetetrahydrofolate <=> Dihydrofolate + dTMP (R02101, EC 2.1.1.45). Catalysed by thymidylate synthase: thyA (SH1479).
5) dTMP <=> dTDP. ATP + dTMP <=> ADP + dTDP (R02094, EC 2.7.4.9). Catalysed by dTMP kinase: unnamed protein product (SH2529).
6) dTDP <=> dTTP. ATP + dTDP <=> ADP + dTTP (R02093, EC 2.7.4.6). Catalysed by nucleoside-diphosphate kinase: ndk.

## Guanine ribonucleotide biosynthesis, IMP => GDP,GTP (module M00050, complete in this genome)
1) IMP <=> Xanthosine 5'-phosphate. IMP + NAD+ + H2O <=> Xanthosine 5'-phosphate + NADH + H+ (R01130, EC 1.1.1.205). Catalysed by IMP dehydrogenase: guaB (SH2583).
2) Xanthosine 5'-phosphate <=> GMP. ATP + Xanthosine 5'-phosphate + Ammonia <=> AMP + Diphosphate + GMP (R01230, EC 6.3.5.2). Catalysed by GMP synthase (glutamine-hydrolysing): guaA (SH2582). Alternatively: ATP + Xanthosine 5'-phosphate + L-Glutamine + H2O <=> AMP + Diphosphate + GMP + L-Glutamate (R01231, EC 6.3.5.2). Catalysed by GMP synthase (glutamine-hydrolysing): guaA.
3) GMP <=> GDP. ATP + GMP <=> ADP + GDP (R00332, EC 2.7.4.8). Catalysed by guanylate kinase: unnamed protein product (SH1705).
4) GDP <=> GTP. ATP + GDP <=> ADP + GTP (R00330, EC 2.7.4.6). Catalysed by nucleoside-diphosphate kinase: ndk.

## Pyrimidine ribonucleotide biosynthesis, UMP => UDP/UTP,CDP/CTP (module M00052, complete in this genome)
1) UMP <=> UDP. ATP + UMP <=> ADP + UDP (R00158, EC 2.7.4.22). Catalysed by uridylate kinase: smbA (SH1656).
2) UDP <=> UTP. ATP + UDP <=> ADP + UTP (R00156, EC 2.7.4.6). Catalysed by nucleoside-diphosphate kinase: ndk.
3) UTP <=> CTP. ATP + UTP + Ammonia <=> ADP + Orthophosphate + CTP (R00571, EC 6.3.4.2). Catalysed by CTP synthase: ctrA (SH0908). Alternatively: ATP + UTP + L-Glutamine + H2O <=> ADP + Orthophosphate + CTP + L-Glutamate (R00573, EC 6.3.4.2). Catalysed by CTP synthase: ctrA.
4) CTP <=> CDP. ATP + CDP <=> ADP + CTP (R00570, EC 2.7.4.6). Catalysed by nucleoside-diphosphate kinase: ndk.

## Pantothenate biosynthesis, valine/L-aspartate => pantothenate (module M00119, complete in this genome)
1) L-Valine <=> 3-Methyl-2-oxobutanoic acid. Reaction R01214 (ilvE), as in step 5 of module M00019.
2) 3-Methyl-2-oxobutanoic acid <=> 2-Dehydropantoate. 5,10-Methylenetetrahydrofolate + 3-Methyl-2-oxobutanoic acid + H2O <=> Tetrahydrofolate + 2-Dehydropantoate (R01226, EC 2.1.2.11). Catalysed by 3-methyl-2-oxobutanoate hydroxymethyltransferase: panB (SH0181).
3) 2-Dehydropantoate <=> (R)-Pantoate. (R)-Pantoate + NADP+ <=> 2-Dehydropantoate + NADPH + H+ (R02472, EC 1.1.1.169). Catalysed by 2-dehydropantoate 2-reductase: unnamed protein product (SH0180), unnamed protein product (SH0615).
4) New starting compound: L-Aspartate <=> beta-Alanine. L-Aspartate <=> beta-Alanine + CO2 (R00489, EC 4.1.1.11). Catalysed by aspartate 1-decarboxylase: panD (SH0183).
5) (R)-Pantoate + beta-Alanine <=> Pantothenate. ATP + (R)-Pantoate + beta-Alanine <=> AMP + Diphosphate + Pantothenate (R02473, EC 6.3.2.1). Catalysed by pantoate--beta-alanine ligase: panC (SH0182).

## Coenzyme A biosynthesis, pantothenate => CoA (module M00120, complete in this genome)
1) Pantothenate <=> D-4'-Phosphopantothenate. ATP + Pantothenate <=> ADP + D-4'-Phosphopantothenate (R03018, EC 2.7.1.33). Catalysed by type II pantothenate kinase: unnamed protein product (SH0905).
2) D-4'-Phosphopantothenate <=> (R)-4'-Phosphopantothenoyl-L-cysteine. CTP + D-4'-Phosphopantothenate + L-Cysteine <=> CMP + Diphosphate + (R)-4'-Phosphopantothenoyl-L-cysteine (R04231, EC 6.3.2.5). Catalysed by phosphopantothenoylcysteine decarboxylase / phosphopantothenate---cysteine ligase: unnamed protein product (SH1703).
3) (R)-4'-Phosphopantothenoyl-L-cysteine <=> Pantetheine 4'-phosphate. (R)-4'-Phosphopantothenoyl-L-cysteine <=> Pantetheine 4'-phosphate + CO2 (R03269, EC 4.1.1.36). Catalysed by phosphopantothenoylcysteine decarboxylase / phosphopantothenate---cysteine ligase: unnamed protein product.
4) Pantetheine 4'-phosphate <=> Dephospho-CoA. ATP + Pantetheine 4'-phosphate <=> Diphosphate + Dephospho-CoA (R03035, EC 2.7.7.3). Catalysed by pantetheine-phosphate adenylyltransferase: unnamed protein product (SH1828).
5) Dephospho-CoA <=> CoA. ATP + Dephospho-CoA <=> ADP + CoA (R00130, EC 2.7.1.24). Catalysed by dephospho-CoA kinase: unnamed protein product (SH1236).

## Molybdenum cofactor biosynthesis, GTP => molybdenum cofactor (module M00880, complete in this genome)
1) GTP <=> (8S)-3',8-Cyclo-7,8-dihydroguanosine 5'-triphosphate. GTP + S-Adenosyl-L-methionine + Reduced acceptor <=> (8S)-3',8-Cyclo-7,8-dihydroguanosine 5'-triphosphate + 5'-Deoxyadenosine + L-Methionine + Acceptor (R09394, EC 4.1.99.22). Catalysed by GTP 3',8-cyclase: moaA (SH0784).
2) (8S)-3',8-Cyclo-7,8-dihydroguanosine 5'-triphosphate <=> Precursor Z. (8S)-3',8-Cyclo-7,8-dihydroguanosine 5'-triphosphate + H2O <=> Precursor Z + Diphosphate (R11372, EC 4.6.1.17). Catalysed by cyclic pyranopterin monophosphate synthase: moaC (SH0778).
3) Precursor Z <=> Molybdopterin. Precursor Z + 2 Thiocarboxy-[sulfur-carrier protein] <=> Molybdopterin + 2 Sulfur-carrier protein (R09395, EC 2.8.1.12). Catalysed by molybdopterin synthase catalytic subunit: moaE (SH0781).
4) Molybdopterin <=> Adenylated molybdopterin. ATP + Molybdopterin <=> Diphosphate + Adenylated molybdopterin (R09726, EC 2.7.7.75). Catalysed by molybdopterin adenylyltransferase: moaB (SH0777).
5) Adenylated molybdopterin <=> Molybdoenzyme molybdenum cofactor. Adenylated molybdopterin + Molybdate <=> Molybdoenzyme molybdenum cofactor + AMP + H2O (R09735, EC 2.10.1.1). Catalysed by molybdopterin molybdotransferase: moeA (SH0779).

## Staphyloxanthin biosynthesis, bacteria, farnesyl-PP => staphyloxanthin (module M01038, complete in this genome)
1) trans,trans-Farnesyl diphosphate <=> Presqualene diphosphate. 2 trans,trans-Farnesyl diphosphate <=> Diphosphate + Presqualene diphosphate (R00702, EC 2.5.1.96). Catalysed by 4,4'-diapophytoene synthase: crtM (SH0490).
2) Presqualene diphosphate <=> 4,4'-Diapophytoene. Presqualene diphosphate <=> 4,4'-Diapophytoene + Diphosphate (R09793, EC 2.5.1.96). Catalysed by 4,4'-diapophytoene synthase: crtM.
3) 4,4'-Diapophytoene <=> 4,4'-Diaponeurosporene. 4,4'-Diapophytoene + 3 FAD <=> 4,4'-Diaponeurosporene + 3 FADH2 (R07653, EC 1.3.8.2). Catalysed by 4,4'-diapophytoene desaturase: crtN (SH0491).
4) 4,4'-Diaponeurosporene <=> 4,4'-Diaponeurosporen-4-al. 4,4'-Diaponeurosporene + 2 Reduced acceptor + 2 Oxygen <=> 4,4'-Diaponeurosporen-4-al + 2 Acceptor + 3 H2O (R09727, EC 1.14.99.44). Catalysed by diapolycopene oxygenase: unnamed protein product (SH0488).
5) 4,4'-Diaponeurosporen-4-al <=> 4,4'-Diaponeurosporenic acid. 4,4'-Diaponeurosporen-4-al + Reduced acceptor + Oxygen <=> 4,4'-Diaponeurosporenic acid + Acceptor + H2O (R09728, EC 1.2.99.-). Catalysed by 4,4'-diapolycopenoate synthase / 4,4'-diaponeurosporenal dehydrogenase: aldH (SH1033); diapolycopene oxygenase: unnamed protein product.
6) 4,4'-Diaponeurosporenic acid <=> Glucosyl-4,4'-diaponeurosporenoate (R07655, EC 2.4.1.-). Catalysed by 4,4'-diaponeurosporenoate glycosyltransferase: unnamed protein product (SH0489).
7) Glucosyl-4,4'-diaponeurosporenoate <=> Staphyloxanthin (R07656, EC 2.3.1.-). Catalysed by glycosyl-4,4'-diaponeurosporenoate acyltransferase: unnamed protein product (SH0487).

## Adenine ribonucleotide biosynthesis, IMP => ADP,ATP (module M00049, complete in this genome)
1) IMP <=> N6-(1,2-Dicarboxyethyl)-AMP. GTP + IMP + L-Aspartate <=> GDP + Orthophosphate + N6-(1,2-Dicarboxyethyl)-AMP (R01135, EC 6.3.4.4). Catalysed by adenylosuccinate synthase: purA (SH0016).
2) N6-(1,2-Dicarboxyethyl)-AMP <=> AMP. N6-(1,2-Dicarboxyethyl)-AMP <=> Fumarate + AMP (R01083, EC 4.3.2.2). Catalysed by adenylosuccinate lyase: purB.
3) AMP <=> ADP. ATP + AMP <=> 2 ADP (R00127, EC 2.7.4.3). Catalysed by adenylate kinase: adk (SH0823).
4) ADP <=> ATP. ATP + NDP <=> ADP + Nucleoside triphosphate (R00331, EC 2.7.4.6). Catalysed by nucleoside-diphosphate kinase: ndk.

## C1-unit interconversion, prokaryotes (module M00140, complete in this genome)
1) Tetrahydrofolate <=> 5,10-Methylenetetrahydrofolate. 5,10-Methylenetetrahydrofolate + Glycine + H2O <=> Tetrahydrofolate + L-Serine (R00945, EC 2.1.2.1). Catalysed by glycine hydroxymethyltransferase: glyA (SH0922).
2) 5,10-Methylenetetrahydrofolate <=> 5,10-Methenyltetrahydrofolate. 5,10-Methylenetetrahydrofolate + NADP+ <=> 5,10-Methenyltetrahydrofolate + NADPH (R01220, EC 1.5.1.5). Catalysed by methylenetetrahydrofolate dehydrogenase (NADP+) / methenyltetrahydrofolate cyclohydrolase: folD (SH1894).
3) 5,10-Methenyltetrahydrofolate <=> 10-Formyltetrahydrofolate. 5,10-Methenyltetrahydrofolate + H2O <=> 10-Formyltetrahydrofolate + H+ (R01655, EC 3.5.4.9). Catalysed by methylenetetrahydrofolate dehydrogenase (NADP+) / methenyltetrahydrofolate cyclohydrolase: folD.
4) 10-Formyltetrahydrofolate <=> Tetrahydrofolate. Tetrahydrofolate + Formate + ATP <=> ADP + Orthophosphate + 10-Formyltetrahydrofolate (R00943, EC 6.3.4.3). Catalysed by formate--tetrahydrofolate ligase: fhs (SH1190).

## Formaldehyde assimilation, ribulose monophosphate pathway (module M00345, complete in this genome)
1) D-Ribulose 5-phosphate + Formaldehyde <=> D-arabino-Hex-3-ulose 6-phosphate (R05338, EC 4.1.2.43). Catalysed by 3-hexulose-6-phosphate synthase: unnamed protein product (SH2420).
2) D-arabino-Hex-3-ulose 6-phosphate <=> D-Fructose 6-phosphate (R05339, EC 5.3.1.27). Catalysed by 6-phospho-3-hexuloisomerase: unnamed protein product (SH2419).
3) D-Fructose 6-phosphate <=> D-Fructose 1,6-bisphosphate. Reaction R00756 (pfk), as in step 3 of module M00001.
4) D-Fructose 1,6-bisphosphate <=> D-Glyceraldehyde 3-phosphate. Reaction R01068 (unnamed protein product, fbaA), as in step 4 of module M00001.

## Assimilatory sulfate reduction, sulfate => H2S (module M00176, complete in this genome)
1) Sulfate <=> Adenylyl sulfate. ATP + Sulfate <=> Diphosphate + Adenylyl sulfate (R00529, EC 2.7.7.4). Catalysed by sulfate adenylyltransferase: unnamed protein product (SH0419).
2) Adenylyl sulfate <=> 3'-Phosphoadenylyl sulfate. ATP + Adenylyl sulfate <=> ADP + 3'-Phosphoadenylyl sulfate (R00509, EC 2.7.1.25). Catalysed by adenylylsulfate kinase: unnamed protein product (SH0420).
3) 3'-Phosphoadenylyl sulfate <=> Sulfite. Thioredoxin + 3'-Phosphoadenylyl sulfate <=> Thioredoxin disulfide + Sulfite + Adenosine 3',5'-bisphosphate (R02021, EC 1.8.4.8). Catalysed by phosphoadenosine phosphosulfate reductase: unnamed protein product (SH0413).
4) Sulfite <=> Hydrogen sulfide. Hydrogen sulfide + 3 NADP+ + 3 H2O <=> Sulfite + 3 NADPH + 3 H+ (R00858, EC 1.8.1.2). Catalysed by sulfite reductase (NADPH) flavoprotein alpha-component: cysJ (SH0414); sulfite reductase (NADPH) hemoprotein beta-component: unnamed protein product (SH0415).

## Glycine cleavage system (module M00621, complete in this genome)
1) Glycine + Lipoylprotein <=> [Protein]-S8-aminomethyldihydrolipoyllysine + CO2 (R03425, EC 1.4.4.2). Catalysed by glycine cleavage system P protein (glycine dehydrogenase) subunit 1: SH1380; glycine cleavage system P protein (glycine dehydrogenase) subunit 2: SH1381.
2) [Protein]-S8-aminomethyldihydrolipoyllysine + Tetrahydrofolate <=> Dihydrolipoylprotein + 5,10-Methylenetetrahydrofolate + Ammonia (R04125, EC 2.1.2.10). Catalysed by glycine cleavage system T protein (aminomethyltransferase): unnamed protein product (SH1379).
3) Dihydrolipoylprotein <=> Lipoylprotein. Dihydrolipoylprotein + NAD+ <=> Lipoylprotein + NADH + H+ (R03815, EC 1.8.1.4). Catalysed by dihydrolipoyl dehydrogenase: unnamed protein product, SH1397, pdhD.
4) From the substrate of step 2: Glycine + Tetrahydrofolate <=> Ammonia + 5,10-Methylenetetrahydrofolate. Glycine + Tetrahydrofolate + NAD+ <=> 5,10-Methylenetetrahydrofolate + Ammonia + CO2 + NADH + H+ (R01221, EC 1.4.1.27). Catalysed by glycine cleavage system P protein (glycine dehydrogenase) subunit 1: SH1380; glycine cleavage system P protein (glycine dehydrogenase) subunit 2: SH1381; dihydrolipoyl dehydrogenase: unnamed protein product, SH1397, pdhD; glycine cleavage system T protein (aminomethyltransferase): unnamed protein product; glycine cleavage system H protein: unnamed protein product (SH2051).

## Leucine biosynthesis, 2-oxoisovalerate => 2-oxoisocaproate (module M00432, complete in this genome)
1) 3-Methyl-2-oxobutanoic acid + Acetyl-CoA <=> alpha-Isopropylmalate. alpha-Isopropylmalate + CoA <=> Acetyl-CoA + 3-Methyl-2-oxobutanoic acid + H2O (R01213, EC 2.3.3.13). Catalysed by 2-isopropylmalate synthase: leuA (SH0976).
2) alpha-Isopropylmalate => (2R,3S)-3-Isopropylmalate. alpha-Isopropylmalate <=> 2-Isopropylmaleate + H2O (R03968, EC 4.2.1.33). Catalysed by 3-isopropylmalate/(R)-2-methylmalate dehydratase large subunit: leuC (SH0974); 3-isopropylmalate/(R)-2-methylmalate dehydratase small subunit: leuD (SH0973). Then: (2R,3S)-3-Isopropylmalate <=> 2-Isopropylmaleate + H2O (R04001, EC 4.2.1.33). Catalysed by 3-isopropylmalate/(R)-2-methylmalate dehydratase large subunit: leuC; 3-isopropylmalate/(R)-2-methylmalate dehydratase small subunit: leuD.
3) (2R,3S)-3-Isopropylmalate <=> 4-Methyl-2-oxopentanoate. (2R,3S)-3-Isopropylmalate + NAD+ <=> (2S)-2-Isopropyl-3-oxosuccinate + NADH + H+ (R04426, EC 1.1.1.85). Catalysed by 3-isopropylmalate dehydrogenase: leuB (SH0975). Then: 4-Methyl-2-oxopentanoate + CO2 <=> (2S)-2-Isopropyl-3-oxosuccinate (R01652). Non-enzymatic.

## Fatty acid biosynthesis, initiation (module M00082, complete in this genome)
1) Acetyl-CoA <=> Malonyl-CoA. ATP + Acetyl-CoA + HCO3- <=> ADP + Orthophosphate + Malonyl-CoA (R00742, EC 6.4.1.2). Catalysed by acetyl-CoA carboxylase, biotin carboxylase subunit: unnamed protein product (SH1313), accC (SH1389); acetyl-CoA carboxylase carboxyl transferase subunit alpha: accA (SH1225); acetyl-CoA carboxylase carboxyl transferase subunit beta: accB (SH1224); acetyl-CoA carboxylase biotin carboxyl carrier protein: unnamed protein product (SH1312), accB (SH1388).
2) Malonyl-CoA <=> Malonyl-[acyl-carrier protein]. Malonyl-CoA + Acyl-carrier protein <=> CoA + Malonyl-[acyl-carrier protein] (R01626, EC 2.3.1.39). Catalysed by [acyl-carrier-protein] S-malonyltransferase: fabD (SH1684).
3) From the substrate of step 1: Acetyl-CoA <=> Acetyl-[acyl-carrier protein]. Reaction R01624. No gene is listed for this step.
4) Acetyl-[acyl-carrier protein] + Malonyl-[acyl-carrier protein] <=> Acetoacetyl-[acp]. Reaction R04355 (fab), as in step 1 of module M00083.
* Alternative to steps 3-4: Acetyl-CoA + Malonyl-[acyl-carrier protein] <=> Acetoacetyl-[acp]. Acetyl-CoA + Malonyl-[acyl-carrier protein] <=> Acetoacetyl-[acp] + CoA + CO2 (R10707, EC 2.3.1.180). Catalysed by 3-oxoacyl-[acyl-carrier-protein] synthase III: fabH (SH1973).

## UDP-L-FucNAc biosynthesis, UDP-GlcNAc => UDP-L-FucNAc (module M00923, complete in this genome)
1) UDP-N-acetyl-alpha-D-glucosamine <=> UDP-2-acetamido-2,6-dideoxy-beta-L-arabino-hexos-4-ulose. UDP-N-acetyl-alpha-D-glucosamine <=> UDP-2-acetamido-2,6-dideoxy-beta-L-arabino-hexos-4-ulose + H2O (R09697, EC 4.2.1.115). Catalysed by UDP-N-acetylglucosamine 4,6-dehydratase: capE (SH0392).
2) UDP-2-acetamido-2,6-dideoxy-beta-L-arabino-hexos-4-ulose <=> UDP-2-acetamido-2,6-dideoxy-beta-L-lyxo-4-hexulose (R12553, EC 1.1.1.367). Catalysed by UDP-2-acetamido-2,6-beta-L-arabino-hexul-4-ose reductase: capF (SH0393).
3) UDP-2-acetamido-2,6-dideoxy-beta-L-lyxo-4-hexulose <=> UDP-2-acetamido-2,6-dideoxy-beta-L-talose. UDP-2-acetamido-2,6-dideoxy-beta-L-lyxo-4-hexulose + NADPH + H+ <=> UDP-2-acetamido-2,6-dideoxy-beta-L-talose + NADP+ (R12552, EC 1.1.1.367). Catalysed by UDP-2-acetamido-2,6-beta-L-arabino-hexul-4-ose reductase: capF.
4) UDP-2-acetamido-2,6-dideoxy-beta-L-talose <=> UDP-N-acetyl-beta-L-fucosamine (R10676, EC 5.1.3.28). Catalysed by UDP-N-acetyl-L-fucosamine synthase: capG (SH0394).

## Proline metabolism (module M00972, complete in this genome)
1) L-Ornithine <=> L-Glutamate 5-semialdehyde. L-Ornithine + 2-Oxoglutarate <=> L-Glutamate 5-semialdehyde + L-Glutamate (R00667, EC 2.6.1.13). Catalysed by ornithine--oxo-acid transaminase: rocD (SH1993).
2) L-Glutamate 5-semialdehyde <=> (S)-1-Pyrroline-5-carboxylate. L-Glutamate 5-semialdehyde <=> (S)-1-Pyrroline-5-carboxylate + H2O (R03314). Non-enzymatic.
